Cardiolipin Biosynthesis CL(16:1(9Z)/18:2(9Z,12Z)/18:1(11Z)/18:2(9Z,12Z)) (SMP0093212, PW094233)

Organism: Rattus norvegicus
Category: Metabolic

Description
Cardiolipin (CL) is an important component of the inner mitochondrial membrane where it constitutes about 20% of the total lipid composition. It is essential for the optimal function of numerous enzymes that are involved in mitochondrial energy metabolism (Wikipedia). Cardiolipin biosynthesis occurs mainly in the mitochondria, but there also exists an alternative synthesis route for CDP-diacylglycerol that takes place in the endoplasmic reticulum. This second route may supplement this pathway. All membrane-localized enzymes are coloured dark green in the image. First, dihydroxyacetone phosphate (or glycerone phosphate) from glycolysis is used by the cytosolic enzyme glycerol-3-phosphate dehydrogenase [NAD(+)] to synthesize sn-glycerol 3-phosphate. Second, the mitochondrial outer membrane enzyme glycerol-3-phosphate acyltransferase esterifies an acyl-group to the sn-1 position of sn-glycerol 3-phosphate to form 1-acyl-sn-glycerol 3-phosphate (lysophosphatidic acid or LPA). Third, the enzyme 1-acyl-sn-glycerol-3-phosphate acyltransferase converts LPA into phosphatidic acid (PA or 1,2-diacyl-sn-glycerol 3-phosphate) by esterifying an acyl-group to the sn-2 position of the glycerol backbone. PA is then transferred to the inner mitochondrial membrane to continue cardiolipin synthesis. Fourth, magnesium-dependent phosphatidate cytidylyltransferase catalyzes the conversion of PA into CDP-diacylglycerol. Fifth, CDP-diacylglycerol--glycerol-3-phosphate 3-phosphatidyltransferase synthesizes phosphatidylglycerophosphate (PGP). Sixth, phosphatidylglycerophosphatase and protein-tyrosine phosphatase dephosphorylates PGP to form phosphatidylglycerol (PG). Last, cardiolipin synthase catalyzes the synthesis of cardiolipin by transferring a phosphatidyl group from a second CDP-diacylglycerol to PG. It requires a divalent metal cation cofactor.

Reactions and transport
1. NADH + Dihydroxyacetone phosphate + Hydrogen Ion => NAD + Glycerol 3-phosphate; catalyst: Glycerol-3-phosphate dehydrogenase [NAD(+)], cytoplasmic (Gpd1l)
2. Palmitoleyl-CoA + Glycerol 3-phosphate => Coenzyme A + LPA(16:1(9Z)/0:0); catalyst: Glycerol-3-phosphate acyltransferase 2, mitochondrial (Gpat2)
3. Linoleoyl-CoA + LPA(16:1(9Z)/0:0) => Coenzyme A + PA(16:1(9Z)/18:2(9Z,12Z)); catalyst: 1-acylglycerol-3-phosphate O-acyltransferase 1
4. Transport: PA(16:1(9Z)/18:2(9Z,12Z)) [Mitochondrial Outer Membrane] => PA(16:1(9Z)/18:2(9Z,12Z)) [Mitochondrial Inner Membrane]
5. PA(16:1(9Z)/18:2(9Z,12Z)) + Cytidine triphosphate => Pyrophosphate + CDP-DG(16:1(9Z)/18:2(9Z,12Z)); catalyst: Phosphatidate cytidylyltransferase (Cds2); EC 2.7.7.41
6. CDP-DG(16:1(9Z)/18:2(9Z,12Z)) + Glycerol 3-phosphate => Cytidine monophosphate + PGP(16:1(9Z)/18:2(9Z,12Z)); catalyst: CDP-diacylglycerol--glycerol-3-phosphate 3-phosphatidyltransferase (Pgs1); EC 2.7.8.5
7. Water + PGP(16:1(9Z)/18:2(9Z,12Z)) => PG(16:1(9Z)/18:2(9Z,12Z)) + Phosphate; catalyst: Phosphatidylglycerophosphatase and protein-tyrosine phosphatase 1 (Ptpmt1)
8. PG(16:1(9Z)/18:2(9Z,12Z)) + CDP-DG(18:1(11Z)/18:2(9Z,12Z)) => Cytidine monophosphate + CL(16:1(9Z)/18:2(9Z,12Z)/18:1(11Z)/18:2(9Z,12Z)); catalyst: Cardiolipin synthase (CMP-forming) (Crls1)

Linked pathways
Glycolysis via Dihydroxyacetone phosphate

Proteins
Phosphatidate cytidylyltransferase (Cds2, G3V8W2); Phosphatidylglycerophosphatase and protein-tyrosine phosphatase 1 (Ptpmt1, G3V7B6); CDP-diacylglycerol--glycerol-3-phosphate 3-phosphatidyltransferase (Pgs1, D4A5W8); Cardiolipin synthase (CMP-forming) (Crls1, Q5U2V5); Glycerol-3-phosphate dehydrogenase [NAD(+)] (Gpd1l, D3ZAP9); Glycerol-3-phosphate acyltransferase 2, mitochondrial (Gpat2, D3ZI76); 1-acylglycerol-3-phosphate O-acyltransferase 1

Metabolites
CDP-DG(16:1(9Z)/18:2(9Z,12Z)); CDP-DG(18:1(11Z)/18:2(9Z,12Z)); CL(16:1(9Z)/18:2(9Z,12Z)/18:1(11Z)/18:2(9Z,12Z)); Coenzyme A; Cytidine monophosphate; Cytidine triphosphate; Dihydroxyacetone phosphate; Glycerol 3-phosphate; Hydrogen Ion; LPA(16:1(9Z)/0:0); Linoleoyl-CoA; NAD; NADH; PA(16:1(9Z)/18:2(9Z,12Z)); PG(16:1(9Z)/18:2(9Z,12Z)); PGP(16:1(9Z)/18:2(9Z,12Z)); Palmitoleyl-CoA; Phosphate; Pyrophosphate; Water